AGORA2 Campylobacter jejuni jejuni NCTC 11168: Pyruvate metabolism
Organism: Campylobacter jejuni jejuni NCTC 11168
12 reactions and 11 genes.

reaction | equation | compartment | EC | gene rule | PMID
Acetyl-CoA:carbon-dioxide ligase (ADP-forming) | Acetyl-CoA + Carboxybiotin-carboxyl-carrier protein => Holocarboxylase (biotin covalent bound to Lys residue of apoC) + Malonyl-CoA | cytosol | 6.4.1.2 | 192222.29.peg.122 and 192222.29.peg.430 | -
acetate kinase | Acetate + ATP <=> Acetyl phosphate + ADP | cytosol | 2.7.2.1 | 192222.29.peg.676 | -
phosphotransacetylase | Acetyl-CoA + phosphate <=> Acetyl phosphate + CoA | cytosol | 2.3.1.8 | 192222.29.peg.675 | -
alcohol dehydrogenase (glycerol) | D-Glyceraldehyde + H+ + NADH <=> Glycerol + NAD+ | cytosol | 1.1.1.1 | 192222.29.peg.1515 | -
Hydroxyacylglutathione Hydrolase | H2O + (R)-S-lactoylglutathionate(1-) => Reduced glutathione + H+ + D-lactate | cytosol | 3.1.2.6 | 192222.29.peg.791 | -
D-Lactate Dehydrogenase | D-lactate + NAD+ <=> H+ + NADH + Pyruvate | cytosol | 1.1.1.28 | - | -
Pyruvate-flavodoxin oxidoreductase (EC 1.2.7.-) | Acetyl-CoA + CO2 + Reduced ferredoxin <=> CoA + Oxidized ferredoxin + H+ + Pyruvate | cytosol | 1.2.7.1 | 192222.29.peg.1446 | -
Lactaldehyde Dehydrogenase | H2O + (S)-lactaldehyde + NAD+ => 2 H+ + L-lactate + NADH | cytosol | 1.2.1.22 | 192222.29.peg.477 or 192222.29.peg.478 | -
L-Lactate dehydrogenase, irreversible | 2 Ferricytochrome c + L-lactate => 2 Ferrocytochrome C + 2 H+ + Pyruvate | cytosol | - | 192222.29.peg.1139 | -
L-Lactate dehydrogenase (ubiquinone) | L-lactate + Ubiquinone-8 => Pyruvate + Ubiquinol-8 | cytosol | 1.1.2.3 | 192222.29.peg.1139 | -
L-Lactate dehydrogenase (menaquinone) | L-lactate + Menaquinone 8 => Menaquinol 8 + Pyruvate | cytosol | 1.1.2.3 | 192222.29.peg.1139 | -
Malic Enzyme (NADP) | L-malate + NADP+ => CO2 + NADPH + Pyruvate | cytosol | 1.1.1.40 | 192222.29.peg.1258 | -

Genes: 192222.29.peg.122, 192222.29.peg.430, 192222.29.peg.676, 192222.29.peg.1515, 192222.29.peg.791, 192222.29.peg.477, 192222.29.peg.478, 192222.29.peg.1139, 192222.29.peg.1258, 192222.29.peg.1446, 192222.29.peg.675